One subsystem of 1208 (emmaatlls/git_repository_emma), a genome-scale metabolic model of an organism or community that the file does not name: 11 reactions and 14 genes.
The model file names no subsystems; reactions are grouped by the subsystem or pathway that their identifiers have in BiGG, VMH, KEGG or MetaCyc, so a group may be only a fragment of its pathway.

1. Aldehyde dehydrogenase  formaldehyde  NAD, EC 1.2.1.46
   Formaldehyde + H2O + NAD+ => Formate + 2 H+ + NADH  (cytosol)
   Genes: GJPKOK_00016 or GJPKOK_00614 or GJPKOK_00665 or GJPKOK_00744 or GJPKOK_01947 or GJPKOK_03237
   Rhea 16425, 16426; KEGG R00604; MetaNetX MNXR95732

2. BMNMSHS
   Bimane + Mycothiol (reduced) => Bimane conjugated mycothiol (mtb) + 2 H+  (cytosol)
   MetaNetX MNXR96312

3. Cys-1D-myo-inositol 2-deoxy-D-glucopyranoside synthase
   ATP + L-Cysteine + 1D-myo-inositol 2-deoxy-D-glucopyranoside => AMP + Cys-1D-myo-inositol 2-deoxy-D-glucopyranoside + 2 H+ + Diphosphate  (cytosol)
   Genes: GJPKOK_02118
   MetaNetX MNXR96721

4. CYTBD2
   2 H+ [cytosol] + Menaquinol 8 [cytosol] + 0.5 O2 [cytosol] => H2O [cytosol] + 2 H+ [extracellular space] + Menaquinone 8 [cytosol]
   Genes: GJPKOK_02390 and GJPKOK_02391 and GJPKOK_02393
   MetaNetX MNXR97032

5. FETRANS
   Iron(II) mycobactin T <=> Fe2+ + Mycobactin T  (cytosol)
   MetaNetX MNXR99588

6. MYCTR
   2 Mycothiol (reduced) + NADP+ <=> H+ + Mycothiol (oxidized - dimer) + NADPH  (cytosol)
   Genes: GJPKOK_02363
   MetaNetX MNXR101792

7. MYCTR2
   Oxidized glutathione + 2 Mycothiol (reduced) => 2 Reduced glutathione + Mycothiol (oxidized - dimer)  (cytosol)
   Genes: GJPKOK_02363
   MetaNetX MNXR101793

8. Nitronate Monooxygenase
   Ethanolamine + Reduced FMN + O2 => Acetaldehyde + FMN C17H19N4O9P + Nitrite + 6 H+  (cytosol)
   Genes: GJPKOK_03514

9. MNXR84814
   6 Reduced ferredoxin + 8 H+ + Sulfite => 6 Oxidized ferredoxin + 3 H2O + Hydrogen sulfide  (cytosol)
   Genes: GJPKOK_01139

10. CMCBTFL
   Carboxymycobactin T (R=8 carbon, final carbon is carboxyl group) [cytosol] + Iron (Fe3+) [extracellular space] => Iron(III) chelated carboxymycobactin T (R=8 carbon, final carbon is carboxyl group) [cytosol]
   Genes: GJPKOK_03375
   MetaNetX MNXR96798

11. CMCBTFU
   Iron(III) chelated carboxymycobactin T (R=8 carbon, final carbon is carboxyl group) => Carboxymycobactin T (R=8 carbon, final carbon is carboxyl group) + Iron (Fe3+) + H+  (cytosol)
   Genes: GJPKOK_03375
   MetaNetX MNXR96799

Genes: GJPKOK_00016, GJPKOK_00614, GJPKOK_00665, GJPKOK_00744, GJPKOK_01947, GJPKOK_03237, GJPKOK_02118, GJPKOK_03375, GJPKOK_02390, GJPKOK_02391, GJPKOK_02393, GJPKOK_02363, GJPKOK_03514, GJPKOK_01139

Subsystem: Redox Metabolism